One subsystem of AGORA2 Escherichia coli RN587 1, a genome-scale metabolic model of Escherichia coli RN587 1, version 2.01: 1124 reactions (part 5 of 5).

910. Glucuronate transport in via proton symport SKF 104557 Carbamyl Glucuronide, periplasmatic
   proton [periplasm] + SKF 104557 Carbamyl Glucuronide [periplasm] => proton [cytosol] + SKF 104557 Carbamyl Glucuronide [cytosol]

911. beta-glucuronidase reaction product export SKF 104557  (N-Despropyl Ropinirole), periplasmatic
   SKF 104557 (N-Despropyl Ropinirole) [cytosol] => SKF 104557 (N-Despropyl Ropinirole) [periplasm]

912. SKF 104557  (N-Despropyl Ropinirole) diffusion extracellular to periplasm
   SKF 104557 (N-Despropyl Ropinirole) [extracellular space] <=> SKF 104557 (N-Despropyl Ropinirole) [periplasm]

913. SKF 96990 Glucuronide diffusion extracellular to periplasm
   SKF 96990 Glucuronide [extracellular space] <=> SKF 96990 Glucuronide [periplasm]

914. Glucuronate transport in via proton symport SKF 96990 Glucuronide, periplasmatic
   proton [periplasm] + SKF 96990 Glucuronide [periplasm] => proton [cytosol] + SKF 96990 Glucuronide [cytosol]

915. beta-glucuronidase reaction product export SKF 96990, periplasmatic
   SKF 96990 [cytosol] => SKF 96990 [periplasm]

916. SKF 96990 diffusion extracellular to periplasm
   SKF 96990 [extracellular space] <=> SKF 96990 [periplasm]

917. SKF 89124 Glucuronide diffusion extracellular to periplasm
   SKF 89124 Glucuronide [extracellular space] <=> SKF 89124 Glucuronide [periplasm]

918. Glucuronate transport in via proton symport SKF 89124 Glucuronide, periplasmatic
   proton [periplasm] + SKF 89124 Glucuronide [periplasm] => proton [cytosol] + SKF 89124 Glucuronide [cytosol]

919. beta-glucuronidase reaction product export Hydroxy Ropinirole, periplasmatic
   Hydroxy Ropinirole [cytosol] => Hydroxy Ropinirole [periplasm]

920. Hydroxy Ropinirole diffusion extracellular to periplasm
   Hydroxy Ropinirole [extracellular space] <=> Hydroxy Ropinirole [periplasm]

921. rosuvastatin-glucuronide diffusion extracellular to periplasm
   rosuvastatin-glucuronide [extracellular space] <=> rosuvastatin-glucuronide [periplasm]

922. Glucuronate transport in via proton symport rosuvastatin-glucuronide, periplasmatic
   proton [periplasm] + rosuvastatin-glucuronide [periplasm] => proton [cytosol] + rosuvastatin-glucuronide [cytosol]

923. beta-glucuronidase reaction product export rosuvastatin, periplasmatic
   rosuvastatin [cytosol] => rosuvastatin [periplasm]

924. rosuvastatin diffusion extracellular to periplasm
   rosuvastatin [extracellular space] <=> rosuvastatin [periplasm]

925. R-6-Hydroxywarfarin Glucuronate diffusion extracellular to periplasm
   R-6-Hydroxywarfarin Glucuronate [extracellular space] <=> R-6-Hydroxywarfarin Glucuronate [periplasm]

926. Glucuronate transport in via proton symport R-6-Hydroxywarfarin Glucuronate, periplasmatic
   R-6-Hydroxywarfarin Glucuronate [periplasm] + proton [periplasm] => R-6-Hydroxywarfarin Glucuronate [cytosol] + proton [cytosol]

927. beta-glucuronidase reaction product export R-6-Hydroxywarfarin, periplasmatic
   R-6-Hydroxywarfarin [cytosol] => R-6-Hydroxywarfarin [periplasm]

928. R-6-Hydroxywarfarin diffusion extracellular to periplasm
   R-6-Hydroxywarfarin [extracellular space] <=> R-6-Hydroxywarfarin [periplasm]

929. R-7-Hydroxy Warfarin Glucuronate diffusion extracellular to periplasm
   R-7-Hydroxy Warfarin Glucuronate [extracellular space] <=> R-7-Hydroxy Warfarin Glucuronate [periplasm]

930. Glucuronate transport in via proton symport R-7-Hydroxy Warfarin Glucuronate, periplasmatic
   R-7-Hydroxy Warfarin Glucuronate [periplasm] + proton [periplasm] => R-7-Hydroxy Warfarin Glucuronate [cytosol] + proton [cytosol]

931. beta-glucuronidase reaction product export R-7-Hydroxywarfarin, periplasmatic
   R-7-Hydroxywarfarin [cytosol] => R-7-Hydroxywarfarin [periplasm]

932. R-7-Hydroxywarfarin diffusion extracellular to periplasm
   R-7-Hydroxywarfarin [extracellular space] <=> R-7-Hydroxywarfarin [periplasm]

933. R-8-Hydroxywarfarin Glucuronate diffusion extracellular to periplasm
   R-8-Hydroxywarfarin Glucuronate [extracellular space] <=> R-8-Hydroxywarfarin Glucuronate [periplasm]

934. Glucuronate transport in via proton symport R-8-Hydroxywarfarin Glucuronate, periplasmatic
   R-8-Hydroxywarfarin Glucuronate [periplasm] + proton [periplasm] => R-8-Hydroxywarfarin Glucuronate [cytosol] + proton [cytosol]

935. beta-glucuronidase reaction product export R-8-Hydroxywarfarin, periplasmatic
   R-8-Hydroxywarfarin [cytosol] => R-8-Hydroxywarfarin [periplasm]

936. R-8-Hydroxywarfarin diffusion extracellular to periplasm
   R-8-Hydroxywarfarin [extracellular space] <=> R-8-Hydroxywarfarin [periplasm]

937. Salicin diffusion extracellular to periplasm
   Salicin [extracellular space] <=> Salicin [periplasm]

938. salicin transport via PEP:Pyr PTS, periplasmatic
   Phosphoenolpyruvate [cytosol] + Salicin [periplasm] => Pyruvate [cytosol] + Salicin 6-phosphate [cytosol]

939. D-glucitol diffusion extracellular to periplasm
   D-glucitol [extracellular space] <=> D-glucitol [periplasm]

940. D sorbitol transport via PEPPyr PTS, periplasmatic
   Phosphoenolpyruvate [cytosol] + D-glucitol [periplasm] => Pyruvate [cytosol] + D-Sorbitol 6-phosphate [cytosol]

941. beta-glucuronidase reaction product export Sb-611855 (Intermediate Of M3), periplasmatic
   Sb-611855 (Intermediate Of M3) [cytosol] => Sb-611855 (Intermediate Of M3) [periplasm]

942. Sb-611855 (Intermediate Of M3) diffusion extracellular to periplasm
   Sb-611855 (Intermediate Of M3) [extracellular space] <=> Sb-611855 (Intermediate Of M3) [periplasm]

943. beta-glucuronidase reaction product export Sb_Y (Intermediate Of M4), periplasmatic
   Sb_Y (Intermediate Of M4) [cytosol] => Sb_Y (Intermediate Of M4) [periplasm]

944. Sb_Y (Intermediate Of M4) diffusion extracellular to periplasm
   Sb_Y (Intermediate Of M4) [extracellular space] <=> Sb_Y (Intermediate Of M4) [periplasm]

945. SCH 488128 diffusion extracellular to periplasm
   SCH 488128 [extracellular space] <=> SCH 488128 [periplasm]

946. Glucuronate transport in via proton symport SCH 488128, periplasmatic
   proton [periplasm] + SCH 488128 [periplasm] => proton [cytosol] + SCH 488128 [cytosol]

947. SCH 57871 Glucuronide diffusion extracellular to periplasm
   SCH 57871 Glucuronide [extracellular space] <=> SCH 57871 Glucuronide [periplasm]

948. Glucuronate transport in via proton symport SCH 57871 Glucuronide, periplasmatic
   proton [periplasm] + SCH 57871 Glucuronide [periplasm] => proton [cytosol] + SCH 57871 Glucuronide [cytosol]

949. beta-glucuronidase reaction product export SCH 57871, periplasmatic
   SCH 57871 [cytosol] => SCH 57871 [periplasm]

950. SCH 57871 diffusion extracellular to periplasm
   SCH 57871 [extracellular space] <=> SCH 57871 [periplasm]

951. selenite diffusion extracellular to periplasm
   selenite [extracellular space] <=> selenite [periplasm]

952. selenate diffusion extracellular to periplasm
   selenate [extracellular space] <=> selenate [periplasm]

953. D-serine diffusion extracellular to periplasm
   D-serine [extracellular space] <=> D-serine [periplasm]

954. d_Serine transport via proton symport, periplasmatic
   proton [periplasm] + D-serine [periplasm] <=> proton [cytosol] + D-serine [cytosol]

955. L-serine diffusion extracellular to periplasm
   L-serine [extracellular space] <=> L-serine [periplasm]

956. Major Facilitator (Mfs) Tcdb:2.A.18.8.1, periplasmatic
   proton [periplasm] + L-serine [periplasm] => proton [cytosol] + L-serine [cytosol]

957. Major Facilitator (Mfs) Tcdb:2.A.1.44.1, periplasmatic
   L-serine [periplasm] <=> L-serine [cytosol]

958. Nw 1689 Acyl Glucuronide diffusion extracellular to periplasm
   Nw 1689 Acyl Glucuronide [extracellular space] <=> Nw 1689 Acyl Glucuronide [periplasm]

959. Glucuronate transport in via proton symport Nw 1689 Acyl Glucuronide, periplasmatic
   proton [periplasm] + Nw 1689 Acyl Glucuronide [periplasm] => proton [cytosol] + Nw 1689 Acyl Glucuronide [cytosol]

960. beta-glucuronidase reaction product export Nw 1689 (N-Dealkylated Safinamide), periplasmatic
   Nw 1689 (N-Dealkylated Safinamide) [cytosol] => Nw 1689 (N-Dealkylated Safinamide) [periplasm]

961. Nw 1689 (N-Dealkylated Safinamide) diffusion extracellular to periplasm
   Nw 1689 (N-Dealkylated Safinamide) [extracellular space] <=> Nw 1689 (N-Dealkylated Safinamide) [periplasm]

962. Sulfathiazole Glucuronide diffusion extracellular to periplasm
   Sulfathiazole Glucuronide [extracellular space] <=> Sulfathiazole Glucuronide [periplasm]

963. Glucuronate transport in via proton symport Sulfathiazole Glucuronide, periplasmatic
   proton [periplasm] + Sulfathiazole Glucuronide [periplasm] => proton [cytosol] + Sulfathiazole Glucuronide [cytosol]

964. beta-glucuronidase reaction product export Sulfathiazole, periplasmatic
   Sulfathiazole [cytosol] => Sulfathiazole [periplasm]

965. Sulfathiazole diffusion extracellular to periplasm
   Sulfathiazole [extracellular space] <=> Sulfathiazole [periplasm]

966. simvastatin-acyl-glucuronide diffusion extracellular to periplasm
   simvastatin-acyl-glucuronide [extracellular space] <=> simvastatin-acyl-glucuronide [periplasm]

967. Glucuronate transport in via proton symport simvastatin-acyl-glucuronide, periplasmatic
   proton [periplasm] + simvastatin-acyl-glucuronide [periplasm] => proton [cytosol] + simvastatin-acyl-glucuronide [cytosol]

968. 2-Sulfamoylacetylphenol Glucuronide diffusion extracellular to periplasm
   2-Sulfamoylacetylphenol Glucuronide [extracellular space] <=> 2-Sulfamoylacetylphenol Glucuronide [periplasm]

969. Glucuronate transport in via proton symport 2-Sulfamoylacetylphenol Glucuronide, periplasmatic
   proton [periplasm] + 2-Sulfamoylacetylphenol Glucuronide [periplasm] => proton [cytosol] + 2-Sulfamoylacetylphenol Glucuronide [cytosol]

970. beta-glucuronidase reaction product export 2-Sulfamoylacetylphenol, periplasmatic
   2-Sulfamoylacetylphenol [cytosol] => 2-Sulfamoylacetylphenol [periplasm]

971. 2-Sulfamoylacetylphenol diffusion extracellular to periplasm
   2-Sulfamoylacetylphenol [extracellular space] <=> 2-Sulfamoylacetylphenol [periplasm]

972. beta-glucuronidase reaction product export simvastatin dihydroxy acid form, periplasmatic
   simvastatin dihydroxy acid form [cytosol] => simvastatin dihydroxy acid form [periplasm]

973. simvastatin dihydroxy acid form diffusion extracellular to periplasm
   simvastatin dihydroxy acid form [extracellular space] <=> simvastatin dihydroxy acid form [periplasm]

974. SN38 glucuronide diffusion extracellular to periplasm
   SN38 glucuronide [extracellular space] <=> SN38 glucuronide [periplasm]

975. Glucuronate transport in via proton symport SN38 glucuronide, periplasmatic
   proton [periplasm] + SN38 glucuronide [periplasm] => proton [cytosol] + SN38 glucuronide [cytosol]

976. beta-glucuronidase reaction product export SN-38 (active metabolite of irinotecan), periplasmatic
   SN-38 [cytosol] => SN-38 [periplasm]

977. SN-38 diffusion extracellular to periplasm
   SN-38 [extracellular space] <=> SN-38 [periplasm]

978. sulfate diffusion extracellular to periplasm
   sulfate [extracellular space] <=> sulfate [periplasm]

979. sulfate transport in via proton symport, periplasmatic
   proton [periplasm] + sulfate [periplasm] <=> proton [cytosol] + sulfate [cytosol]

980. sulfate transport via ABC system, periplasmatic, EC 3.6.3.25
   ATP [cytosol] + Water [cytosol] + sulfate [periplasm] => ADP [cytosol] + proton [cytosol] + hydrogenphosphate [cytosol] + sulfate [cytosol]

981. Spermidine diffusion extracellular to periplasm
   Spermidine [extracellular space] <=> Spermidine [periplasm]

982. spermidine transport via ABC system, periplasmatic, EC 3.6.3.31
   ATP [cytosol] + Water [cytosol] + Spermidine [periplasm] => ADP [cytosol] + proton [cytosol] + hydrogenphosphate [cytosol] + Spermidine [cytosol]

983. Sulfinpyrazone Glucuronide diffusion extracellular to periplasm
   Sulfinpyrazone Glucuronide [extracellular space] <=> Sulfinpyrazone Glucuronide [periplasm]

984. Glucuronate transport in via proton symport Sulfinpyrazone Glucuronide, periplasmatic
   proton [periplasm] + Sulfinpyrazone Glucuronide [periplasm] => proton [cytosol] + Sulfinpyrazone Glucuronide [cytosol]

985. Sulfinpyrazone Sulfone Glucuronide diffusion extracellular to periplasm
   Sulfinpyrazone Sulfone Glucuronide [extracellular space] <=> Sulfinpyrazone Sulfone Glucuronide [periplasm]

986. Glucuronate transport in via proton symport Sulfinpyrazone Sulfone Glucuronide, periplasmatic
   proton [periplasm] + Sulfinpyrazone Sulfone Glucuronide [periplasm] => proton [cytosol] + Sulfinpyrazone Sulfone Glucuronide [cytosol]

987. beta-glucuronidase reaction product export Sulfinpyrazone Sulfone, periplasmatic
   Sulfinpyrazone Sulfone [cytosol] => Sulfinpyrazone Sulfone [periplasm]

988. Sulfinpyrazone Sulfone diffusion extracellular to periplasm
   Sulfinpyrazone Sulfone [extracellular space] <=> Sulfinpyrazone Sulfone [periplasm]

989. beta-glucuronidase reaction product export Sulfinpyrazone, periplasmatic
   Sulfinpyrazone [cytosol] => Sulfinpyrazone [periplasm]

990. Sulfinpyrazone diffusion extracellular to periplasm
   Sulfinpyrazone [extracellular space] <=> Sulfinpyrazone [periplasm]

991. Sitagliptin M3 (Ether Glucuronide Conjugate Of A Hydroxylated Derivative) diffusion extracellular to periplasm
   Sitagliptin M3 (Ether Glucuronide Conjugate Of A Hydroxylated Derivative) [extracellular space] <=> Sitagliptin M3 (Ether Glucuronide Conjugate Of A Hydroxylated Derivative) [periplasm]

992. Glucuronate transport in via proton symport Sitagliptin M3 (Ether Glucuronide Conjugate Of A Hydroxylated Derivative), periplasm... <Preview truncated at 128 characters>
   proton [periplasm] + Sitagliptin M3 (Ether Glucuronide Conjugate Of A Hydroxylated Derivative) [periplasm] => proton [cytosol] + Sitagliptin M3 (Ether Glucuronide Conjugate Of A Hydroxylated Derivative) [cytosol]

993. Sitagliptin M4 (N-Carbomyl Glucuronide Conjugate) diffusion extracellular to periplasm
   Sitagliptin M4 (N-Carbomyl Glucuronide Conjugate) [extracellular space] <=> Sitagliptin M4 (N-Carbomyl Glucuronide Conjugate) [periplasm]

994. Glucuronate transport in via proton symport Sitagliptin M4 (N-Carbomyl Glucuronide Conjugate), periplasmatic
   proton [periplasm] + Sitagliptin M4 (N-Carbomyl Glucuronide Conjugate) [periplasm] => proton [cytosol] + Sitagliptin M4 (N-Carbomyl Glucuronide Conjugate) [cytosol]

995. beta-glucuronidase reaction product export Sitagliptin, periplasmatic
   Sitagliptin [cytosol] => Sitagliptin [periplasm]

996. Sitagliptin diffusion extracellular to periplasm
   Sitagliptin [extracellular space] <=> Sitagliptin [periplasm]

997. Sucrose diffusion extracellular to periplasm
   Sucrose [extracellular space] <=> Sucrose [periplasm]

998. sucrose transport via PEP:Pyr PTS, periplasmatic
   Phosphoenolpyruvate [cytosol] + Sucrose [periplasm] => Pyruvate [cytosol] + Sucrose 6-phosphate [cytosol]

999. sulfoacetate diffusion extracellular to periplasm
   sulfoacetate [extracellular space] <=> sulfoacetate [periplasm]

1000. sulfoacetate transport via ABC system, periplasmatic
   ATP [cytosol] + Water [cytosol] + sulfoacetate [periplasm] => ADP [cytosol] + proton [cytosol] + hydrogenphosphate [cytosol] + sulfoacetate [cytosol]

1001. S-4-Hydroxywarfarin Glucuronate diffusion extracellular to periplasm
   S-4-Hydroxywarfarin Glucuronate [extracellular space] <=> S-4-Hydroxywarfarin Glucuronate [periplasm]

1002. Glucuronate transport in via proton symport S-4-Hydroxywarfarin Glucuronate, periplasmatic
   S-4-Hydroxywarfarin Glucuronate [periplasm] + proton [periplasm] => S-4-Hydroxywarfarin Glucuronate [cytosol] + proton [cytosol]

1003. beta-glucuronidase reaction product export S-4-Hydroxywarfarin, periplasmatic
   S-4-Hydroxywarfarin [cytosol] => S-4-Hydroxywarfarin [periplasm]

1004. S-4-Hydroxywarfarin diffusion extracellular to periplasm
   S-4-Hydroxywarfarin [extracellular space] <=> S-4-Hydroxywarfarin [periplasm]

1005. S-6-Hydroxywarfarin Glucuronate diffusion extracellular to periplasm
   S-6-Hydroxywarfarin Glucuronate [extracellular space] <=> S-6-Hydroxywarfarin Glucuronate [periplasm]

1006. Glucuronate transport in via proton symport S-6-Hydroxywarfarin Glucuronate, periplasmatic
   S-6-Hydroxywarfarin Glucuronate [periplasm] + proton [periplasm] => S-6-Hydroxywarfarin Glucuronate [cytosol] + proton [cytosol]

1007. beta-glucuronidase reaction product export S-6-Hydroxywarfarin, periplasmatic
   S-6-Hydroxywarfarin [cytosol] => S-6-Hydroxywarfarin [periplasm]

1008. S-6-Hydroxywarfarin diffusion extracellular to periplasm
   S-6-Hydroxywarfarin [extracellular space] <=> S-6-Hydroxywarfarin [periplasm]

1009. D-Tagaturonate diffusion extracellular to periplasm
   D-Tagaturonate [extracellular space] <=> D-Tagaturonate [periplasm]

1010. D-Tagaturonate transport via ABC system, periplasmatic
   ATP [cytosol] + Water [cytosol] + D-Tagaturonate [periplasm] => ADP [cytosol] + proton [cytosol] + hydrogenphosphate [cytosol] + D-Tagaturonate [cytosol]

1011. N-(2-Methyl-3-Chlorophenyl)-Anthranilic Acid diffusion extracellular to periplasm
   N-(2-Methyl-3-Chlorophenyl)-Anthranilic Acid [extracellular space] <=> N-(2-Methyl-3-Chlorophenyl)-Anthranilic Acid [periplasm]

1012. Glucuronate transport in via proton symport N-(2-Methyl-3-Chlorophenyl)-Anthranilic Acid, periplasmatic
   proton [periplasm] + N-(2-Methyl-3-Chlorophenyl)-Anthranilic Acid [periplasm] => proton [cytosol] + N-(2-Methyl-3-Chlorophenyl)-Anthranilic Acid [cytosol]

1013. Taurine diffusion extracellular to periplasm
   Taurine [extracellular space] <=> Taurine [periplasm]

1014. taurine transport via ABC system, periplasmatic, EC 3.6.3.36
   ATP [cytosol] + Water [cytosol] + Taurine [periplasm] => ADP [cytosol] + proton [cytosol] + hydrogenphosphate [cytosol] + Taurine [cytosol]

1015. Troglitazone Glucuronide diffusion extracellular to periplasm
   Troglitazone Glucuronide [extracellular space] <=> Troglitazone Glucuronide [periplasm]

1016. Glucuronate transport in via proton symport Troglitazone Glucuronide, periplasmatic
   proton [periplasm] + Troglitazone Glucuronide [periplasm] => proton [cytosol] + Troglitazone Glucuronide [cytosol]

1017. beta-glucuronidase reaction product export Troglitazone, periplasmatic
   Troglitazone [cytosol] => Troglitazone [periplasm]

1018. Troglitazone diffusion extracellular to periplasm
   Troglitazone [extracellular space] <=> Troglitazone [periplasm]

1019. Tetrahydrofolate secretion, periplasmatic
   5,6,7,8-Tetrahydrofolate [cytosol] => 5,6,7,8-Tetrahydrofolate [periplasm]

1020. 5,6,7,8-Tetrahydrofolate diffusion extracellular to periplasm
   5,6,7,8-Tetrahydrofolate [extracellular space] <=> 5,6,7,8-Tetrahydrofolate [periplasm]

1021. Thiamin diffusion extracellular to periplasm
   Thiamin [extracellular space] <=> Thiamin [periplasm]

1022. thiamine transport via ABC system, periplasmatic
   ATP [cytosol] + Water [cytosol] + Thiamin [periplasm] => ADP [cytosol] + proton [cytosol] + hydrogenphosphate [cytosol] + Thiamin [cytosol]

1023. Thiamine export via diffusion, periplasmatic
   Thiamin [cytosol] => Thiamin [periplasm]

1024. L-threonine diffusion extracellular to periplasm
   L-threonine [extracellular space] <=> L-threonine [periplasm]

1025. L-threonine reversible transport via proton symport, periplasmatic
   proton [periplasm] + L-threonine [periplasm] <=> proton [cytosol] + L-threonine [cytosol]

1026. beta-glucuronidase reaction product export thiomethyl-sulphoxide-conjugate-acetaminophen, periplasmatic
   thiomethyl-sulphoxide-conjugate-acetaminophen [cytosol] => thiomethyl-sulphoxide-conjugate-acetaminophen [periplasm]

1027. thiomethyl-sulphoxide-conjugate-acetaminophen diffusion extracellular to periplasm
   thiomethyl-sulphoxide-conjugate-acetaminophen [extracellular space] <=> thiomethyl-sulphoxide-conjugate-acetaminophen [periplasm]

1028. Thymidine diffusion extracellular to periplasm
   Thymidine [extracellular space] <=> Thymidine [periplasm]

1029. Thymidine Transport in via Proton Symport Reversible, periplasmatic
   proton [periplasm] + Thymidine [periplasm] <=> proton [cytosol] + Thymidine [cytosol]

1030. Thymidine Transport in via Sodium Symport, periplasmatic
   Sodium [periplasm] + Thymidine [periplasm] => Sodium [cytosol] + Thymidine [cytosol]

1031. beta-glucuronidase reaction product export Tolfenamic Acid 1A, periplasmatic
   Tolfenamic Acid 1A [cytosol] => Tolfenamic Acid 1A [periplasm]

1032. Tolfenamic Acid 1A diffusion extracellular to periplasm
   Tolfenamic Acid 1A [extracellular space] <=> Tolfenamic Acid 1A [periplasm]

1033. beta-glucuronidase reaction product export Tolfenamic Acid 1B, periplasmatic
   Tolfenamic Acid 1B [cytosol] => Tolfenamic Acid 1B [periplasm]

1034. Tolfenamic Acid 1B diffusion extracellular to periplasm
   Tolfenamic Acid 1B [extracellular space] <=> Tolfenamic Acid 1B [periplasm]

1035. beta-glucuronidase reaction product export Tolfenamic Acid 1X, periplasmatic
   Tolfenamic Acid 1X [cytosol] => Tolfenamic Acid 1X [periplasm]

1036. Tolfenamic Acid 1X diffusion extracellular to periplasm
   Tolfenamic Acid 1X [extracellular space] <=> Tolfenamic Acid 1X [periplasm]

1037. beta-glucuronidase reaction product export Tolfenamic Acid 2A, periplasmatic
   Tolfenamic Acid 2A [cytosol] => Tolfenamic Acid 2A [periplasm]

1038. Tolfenamic Acid 2A diffusion extracellular to periplasm
   Tolfenamic Acid 2A [extracellular space] <=> Tolfenamic Acid 2A [periplasm]

1039. beta-glucuronidase reaction product export Tolfenamic Acid 2, periplasmatic
   Tolfenamic Acid 2 [cytosol] => Tolfenamic Acid 2 [periplasm]

1040. Tolfenamic Acid 2 diffusion extracellular to periplasm
   Tolfenamic Acid 2 [extracellular space] <=> Tolfenamic Acid 2 [periplasm]

1041. beta-glucuronidase reaction product export Tolfenamic Acid 3, periplasmatic
   Tolfenamic Acid 3 [cytosol] => Tolfenamic Acid 3 [periplasm]

1042. Tolfenamic Acid 3 diffusion extracellular to periplasm
   Tolfenamic Acid 3 [extracellular space] <=> Tolfenamic Acid 3 [periplasm]

1043. beta-glucuronidase reaction product export Tolfenamic Acid 4, periplasmatic
   Tolfenamic Acid 4 [cytosol] => Tolfenamic Acid 4 [periplasm]

1044. Tolfenamic Acid 4 diffusion extracellular to periplasm
   Tolfenamic Acid 4 [extracellular space] <=> Tolfenamic Acid 4 [periplasm]

1045. N-(2-Hydroxymethyl-3-Chlorophenyl)-Anthranilic Acid  diffusion extracellular to periplasm
   N-(2-Hydroxymethyl-3-Chlorophenyl)-Anthranilic Acid [extracellular space] <=> N-(2-Hydroxymethyl-3-Chlorophenyl)-Anthranilic Acid [periplasm]

1046. Glucuronate transport in via proton symport N-(2-Hydroxymethyl-3-Chlorophenyl)-Anthranilic Acid, periplasmatic
   proton [periplasm] + N-(2-Hydroxymethyl-3-Chlorophenyl)-Anthranilic Acid [periplasm] => proton [cytosol] + N-(2-Hydroxymethyl-3-Chlorophenyl)-Anthranilic Acid [cytosol]

1047. N-(2-Hydroxymethyl-3-Chloro-4-Hydroxyphenyl)-Anthranilic Acid  diffusion extracellular to periplasm
   N-(2-Hydroxymethyl-3-Chloro-4-Hydroxyphenyl)-Anthranilic Acid [extracellular space] <=> N-(2-Hydroxymethyl-3-Chloro-4-Hydroxyphenyl)-Anthranilic Acid [periplasm]

1048. Glucuronate transport in via proton symport N-(2-Hydroxymethyl-3-Chloro-4-Hydroxyphenyl)-Anthranilic Acid, periplasmatic
   proton [periplasm] + N-(2-Hydroxymethyl-3-Chloro-4-Hydroxyphenyl)-Anthranilic Acid [periplasm] => proton [cytosol] + N-(2-Hydroxymethyl-3-Chloro-4-Hydroxyphenyl)-Anthranilic Acid [cytosol]

1049. N-(2-Formyl-3-Chlorophenyl) Anthranilic Acid  diffusion extracellular to periplasm
   N-(2-Formyl-3-Chlorophenyl) Anthranilic Acid [extracellular space] <=> N-(2-Formyl-3-Chlorophenyl) Anthranilic Acid [periplasm]

1050. Glucuronate transport in via proton symport N-(2-Formyl-3-Chlorophenyl) Anthranilic Acid, periplasmatic
   proton [periplasm] + N-(2-Formyl-3-Chlorophenyl) Anthranilic Acid [periplasm] => proton [cytosol] + N-(2-Formyl-3-Chlorophenyl) Anthranilic Acid [cytosol]

1051. Tolfenamic Acid M4A diffusion extracellular to periplasm
   Tolfenamic Acid M4A [extracellular space] <=> Tolfenamic Acid M4A [periplasm]

1052. Glucuronate transport in via proton symport Tolfenamic Acid M4A, periplasmatic
   proton [periplasm] + Tolfenamic Acid M4A [periplasm] => proton [cytosol] + Tolfenamic Acid M4A [cytosol]

1053. N-(2-Methyl-3- Chloro-4-Hydroxyphenyl)-Anthranilic Acid  diffusion extracellular to periplasm
   N-(2-Methyl-3- Chloro-4-Hydroxyphenyl)-Anthranilic Acid [extracellular space] <=> N-(2-Methyl-3- Chloro-4-Hydroxyphenyl)-Anthranilic Acid [periplasm]

1054. Glucuronate transport in via proton symport N-(2-Methyl-3- Chloro-4-Hydroxyphenyl)-Anthranilic Acid, periplasmatic
   proton [periplasm] + N-(2-Methyl-3- Chloro-4-Hydroxyphenyl)-Anthranilic Acid [periplasm] => proton [cytosol] + N-(2-Methyl-3- Chloro-4-Hydroxyphenyl)-Anthranilic Acid [cytosol]

1055. Tolfenamic Acid M5A diffusion extracellular to periplasm
   Tolfenamic Acid M5A [extracellular space] <=> Tolfenamic Acid M5A [periplasm]

1056. Glucuronate transport in via proton symport Tolfenamic Acid M5A, periplasmatic
   proton [periplasm] + Tolfenamic Acid M5A [periplasm] => proton [cytosol] + Tolfenamic Acid M5A [cytosol]

1057. Tolfenamic Acid M5B diffusion extracellular to periplasm
   Tolfenamic Acid M5B [extracellular space] <=> Tolfenamic Acid M5B [periplasm]

1058. Glucuronate transport in via proton symport Tolfenamic Acid M5B, periplasmatic
   proton [periplasm] + Tolfenamic Acid M5B [periplasm] => proton [cytosol] + Tolfenamic Acid M5B [cytosol]

1059. N-(2-Methyl-3-Chloro-5-Hydroxyphenyl)-Anthranilic Acid  diffusion extracellular to periplasm
   N-(2-Methyl-3-Chloro-5-Hydroxyphenyl)-Anthranilic Acid [extracellular space] <=> N-(2-Methyl-3-Chloro-5-Hydroxyphenyl)-Anthranilic Acid [periplasm]

1060. Glucuronate transport in via proton symport N-(2-Methyl-3-Chloro-5-Hydroxyphenyl)-Anthranilic Acid, periplasmatic
   proton [periplasm] + N-(2-Methyl-3-Chloro-5-Hydroxyphenyl)-Anthranilic Acid [periplasm] => proton [cytosol] + N-(2-Methyl-3-Chloro-5-Hydroxyphenyl)-Anthranilic Acid [cytosol]

1061. beta-glucuronidase reaction product export N-(2-Methyl-3-Chloro-5-Hydroxyphenyl)-Anthranilic Acid, periplasmatic
   N-(2-Methyl-3-Chloro-5-Hydroxyphenyl)-Anthranilic Acid [cytosol] => N-(2-Methyl-3-Chloro-5-Hydroxyphenyl)-Anthranilic Acid [periplasm]

1062. N-(2-Carboxy-3-Chlorophenyl)-Anthranilic Acid  diffusion extracellular to periplasm
   N-(2-Carboxy-3-Chlorophenyl)-Anthranilic Acid [extracellular space] <=> N-(2-Carboxy-3-Chlorophenyl)-Anthranilic Acid [periplasm]

1063. Glucuronate transport in via proton symport N-(2-Carboxy-3-Chlorophenyl)-Anthranilic Acid, periplasmatic
   proton [periplasm] + N-(2-Carboxy-3-Chlorophenyl)-Anthranilic Acid [periplasm] => proton [cytosol] + N-(2-Carboxy-3-Chlorophenyl)-Anthranilic Acid [cytosol]

1064. N-(2-Methyl-3-Chloro-4-Metoxyphenyl)-Anthranilic Acid  diffusion extracellular to periplasm
   N-(2-Methyl-3-Chloro-4-Metoxyphenyl)-Anthranilic Acid [extracellular space] <=> N-(2-Methyl-3-Chloro-4-Metoxyphenyl)-Anthranilic Acid [periplasm]

1065. Glucuronate transport in via proton symport N-(2-Methyl-3-Chloro-4-Metoxyphenyl)-Anthranilic Acid, periplasmatic
   proton [periplasm] + N-(2-Methyl-3-Chloro-4-Metoxyphenyl)-Anthranilic Acid [periplasm] => proton [cytosol] + N-(2-Methyl-3-Chloro-4-Metoxyphenyl)-Anthranilic Acid [cytosol]

1066. beta-glucuronidase reaction product export Tolfenamic Acid, periplasmatic
   Tolfenamic Acid [cytosol] => Tolfenamic Acid [periplasm]

1067. Tolfenamic Acid diffusion extracellular to periplasm
   Tolfenamic Acid [extracellular space] <=> Tolfenamic Acid [periplasm]

1068. Telmisartan Glucuronide diffusion extracellular to periplasm
   Telmisartan Glucuronide [extracellular space] <=> Telmisartan Glucuronide [periplasm]

1069. Glucuronate transport in via proton symport Telmisartan Glucuronide, periplasmatic
   proton [periplasm] + Telmisartan Glucuronide [periplasm] => proton [cytosol] + Telmisartan Glucuronide [cytosol]

1070. beta-glucuronidase reaction product export Telmisartan, periplasmatic
   Telmisartan [cytosol] => Telmisartan [periplasm]

1071. Telmisartan diffusion extracellular to periplasm
   Telmisartan [extracellular space] <=> Telmisartan [periplasm]

1072. beta-glucuronidase reaction product export thiomethyl-conjugate-acetaminophen, periplasmatic
   thiomethyl-conjugate-acetaminophen [cytosol] => thiomethyl-conjugate-acetaminophen [periplasm]

1073. thiomethyl-conjugate-acetaminophen diffusion extracellular to periplasm
   thiomethyl-conjugate-acetaminophen [extracellular space] <=> thiomethyl-conjugate-acetaminophen [periplasm]

1074. Trimethylamine N-oxide diffusion extracellular to periplasm
   Trimethylamine N-oxide [extracellular space] <=> Trimethylamine N-oxide [periplasm]

1075. trimethylamine diffusion extracellular to periplasm
   trimethylamine [extracellular space] <=> trimethylamine [periplasm]

1076. Tolcapone N-Acetyl Amino Glucuronide diffusion extracellular to periplasm
   Tolcapone N-Acetyl Amino Glucuronide [extracellular space] <=> Tolcapone N-Acetyl Amino Glucuronide [periplasm]

1077. Glucuronate transport in via proton symport Tolcapone N-Acetyl Amino Glucuronide, periplasmatic
   proton [periplasm] + Tolcapone N-Acetyl Amino Glucuronide [periplasm] => proton [cytosol] + Tolcapone N-Acetyl Amino Glucuronide [cytosol]

1078. beta-glucuronidase reaction product export Tolcapone N-Acetyl Amino Metabolite, periplasmatic
   Tolcapone N-Acetyl Amino Metabolite [cytosol] => Tolcapone N-Acetyl Amino Metabolite [periplasm]

1079. Tolcapone N-Acetyl Amino Metabolite diffusion extracellular to periplasm
   Tolcapone N-Acetyl Amino Metabolite [extracellular space] <=> Tolcapone N-Acetyl Amino Metabolite [periplasm]

1080. Tolcapone Amine Glucuronide diffusion extracellular to periplasm
   Tolcapone Amine Glucuronide [extracellular space] <=> Tolcapone Amine Glucuronide [periplasm]

1081. Glucuronate transport in via proton symport Tolcapone Amine Glucuronide, periplasmatic
   proton [periplasm] + Tolcapone Amine Glucuronide [periplasm] => proton [cytosol] + Tolcapone Amine Glucuronide [cytosol]

1082. beta-glucuronidase reaction product export Tolcapone Amine Derivative, periplasmatic
   Tolcapone Amine Derivative [cytosol] => Tolcapone Amine Derivative [periplasm]

1083. Tolcapone Amine Derivative diffusion extracellular to periplasm
   Tolcapone Amine Derivative [extracellular space] <=> Tolcapone Amine Derivative [periplasm]

1084. Tolcapone 3-Beta-D-Glucuronide diffusion extracellular to periplasm
   Tolcapone 3-Beta-D-Glucuronide [extracellular space] <=> Tolcapone 3-Beta-D-Glucuronide [periplasm]

1085. Glucuronate transport in via proton symport Tolcapone 3-Beta-D-Glucuronide, periplasmatic
   proton [periplasm] + Tolcapone 3-Beta-D-Glucuronide [periplasm] => proton [cytosol] + Tolcapone 3-Beta-D-Glucuronide [cytosol]

1086. beta-glucuronidase reaction product export Tolcapone?Ñ?è, periplasmatic
   Tolcapone [cytosol] => Tolcapone [periplasm]

1087. Tolcapone?Ñ?è diffusion extracellular to periplasm
   Tolcapone [extracellular space] <=> Tolcapone [periplasm]

1088. beta-glucuronidase reaction product export Tempol Hydroxylamine, periplasmatic
   Tempol Hydroxylamine [cytosol] => Tempol Hydroxylamine [periplasm]

1089. Tempol Hydroxylamine diffusion extracellular to periplasm
   Tempol Hydroxylamine [extracellular space] <=> Tempol Hydroxylamine [periplasm]

1090. Tempol 1-O-Glucuronide And 4-O-Glucoside diffusion extracellular to periplasm
   Tempol 1-O-Glucuronide And 4-O-Glucoside [extracellular space] <=> Tempol 1-O-Glucuronide And 4-O-Glucoside [periplasm]

1091. Glucuronate transport in via proton symport Tempol 1-O-Glucuronide And 4-O-Glucoside, periplasmatic
   proton [periplasm] + Tempol 1-O-Glucuronide And 4-O-Glucoside [periplasm] => proton [cytosol] + Tempol 1-O-Glucuronide And 4-O-Glucoside [cytosol]

1092. Tempol 4-O-Glucuronide diffusion extracellular to periplasm
   Tempol 4-O-Glucuronide [extracellular space] <=> Tempol 4-O-Glucuronide [periplasm]

1093. Glucuronate transport in via proton symport Tempol 4-O-Glucuronide, periplasmatic
   proton [periplasm] + Tempol 4-O-Glucuronide [periplasm] => proton [cytosol] + Tempol 4-O-Glucuronide [cytosol]

1094. beta-glucuronidase reaction product export Tempol 4-O-Glucoside, periplasmatic
   Tempol 4-O-Glucoside [cytosol] => Tempol 4-O-Glucoside [periplasm]

1095. Tempol 4-O-Glucoside diffusion extracellular to periplasm
   Tempol 4-O-Glucoside [extracellular space] <=> Tempol 4-O-Glucoside [periplasm]

1096. Trehalose diffusion extracellular to periplasm
   Trehalose [extracellular space] <=> Trehalose [periplasm]

1097. trehalose transport via PEP:Pyr PTS, periplasmatic, EC 2.7.1.69
   Phosphoenolpyruvate [cytosol] + Trehalose [periplasm] => Pyruvate [cytosol] + alpha,alpha-Trehalose 6-phosphate [cytosol]

1098. L-tryptophan diffusion extracellular to periplasm
   L-tryptophan [extracellular space] <=> L-tryptophan [periplasm]

1099. L-tryptophan reversible transport via proton symport, periplasmatic
   proton [periplasm] + L-tryptophan [periplasm] <=> proton [cytosol] + L-tryptophan [cytosol]

1100. thiomethyl-sulphoxide-acetaminophen-glucuronide diffusion extracellular to periplasm
   thiomethyl-sulphoxide-acetaminophen-glucuronide [extracellular space] <=> thiomethyl-sulphoxide-acetaminophen-glucuronide [periplasm]

1101. Glucuronate transport in via proton symport thiomethyl-sulphoxide-acetaminophen-glucuronide, periplasmatic
   proton [periplasm] + thiomethyl-sulphoxide-acetaminophen-glucuronide [periplasm] => proton [cytosol] + thiomethyl-sulphoxide-acetaminophen-glucuronide [cytosol]

1102. thiosulfate(2-) diffusion extracellular to periplasm
   thiosulfate(2-) [extracellular space] <=> thiosulfate(2-) [periplasm]

1103. thiosulfate transport via ABC system, periplasmatic, EC 3.6.3.25
   ATP [cytosol] + Water [cytosol] + thiosulfate(2-) [periplasm] => ADP [cytosol] + proton [cytosol] + hydrogenphosphate [cytosol] + thiosulfate(2-) [cytosol]

1104. tetradecanoate (n-C14:0) diffusion extracellular to periplasm
   tetradecanoate (n-C14:0) [extracellular space] <=> tetradecanoate (n-C14:0) [periplasm]

1105. Tetradecanoate transport via proton symport, periplasmatic
   proton [periplasm] + tetradecanoate (n-C14:0) [periplasm] => proton [cytosol] + tetradecanoate (n-C14:0) [cytosol]

1106. L-tyrosine diffusion extracellular to periplasm
   L-tyrosine [extracellular space] <=> L-tyrosine [periplasm]

1107. L-tyrosine reversible transport via proton symport, periplasmatic
   proton [periplasm] + L-tyrosine [periplasm] <=> proton [cytosol] + L-tyrosine [cytosol]

1108. uracil diffusion extracellular to periplasm
   uracil [extracellular space] <=> uracil [periplasm]

1109. uracil transport in via proton symport, periplasmatic
   proton [periplasm] + uracil [periplasm] => proton [cytosol] + uracil [cytosol]

1110. Uridine diffusion extracellular to periplasm
   Uridine [extracellular space] <=> Uridine [periplasm]

1111. Uridine Transport in via Proton Symport Reversible, periplasmatic
   proton [periplasm] + Uridine [periplasm] <=> proton [cytosol] + Uridine [cytosol]

1112. Uridine Transport in via Sodium Symport, periplasmatic
   Sodium [periplasm] + Uridine [periplasm] => Sodium [cytosol] + Uridine [cytosol]

1113. L-valine diffusion extracellular to periplasm
   L-valine [extracellular space] <=> L-valine [periplasm]

1114. L-valine transport via ABC system, periplasmatic
   ATP [cytosol] + Water [cytosol] + L-valine [periplasm] => ADP [cytosol] + proton [cytosol] + hydrogenphosphate [cytosol] + L-valine [cytosol]

1115. L-valine reversible transport via proton symport, periplasmatic
   proton [periplasm] + L-valine [periplasm] <=> proton [cytosol] + L-valine [cytosol]

1116. Xanthine diffusion extracellular to periplasm
   Xanthine [extracellular space] <=> Xanthine [periplasm]

1117. xanthine transport in via proton symport, periplasmatic
   proton [periplasm] + Xanthine [periplasm] => proton [cytosol] + Xanthine [cytosol]

1118. xanthosine diffusion extracellular to periplasm
   xanthosine [extracellular space] <=> xanthosine [periplasm]

1119. Xanthosine transport via proton symport (periplasm), periplasmatic
   proton [periplasm] + xanthosine [periplasm] <=> proton [cytosol] + xanthosine [cytosol]

1120. aldehydo-D-xylose diffusion extracellular to periplasm
   aldehydo-D-xylose [extracellular space] <=> aldehydo-D-xylose [periplasm]

1121. D-xylose transport via ABC system, periplasmatic
   ATP [cytosol] + Water [cytosol] + aldehydo-D-xylose [periplasm] => ADP [cytosol] + proton [cytosol] + hydrogenphosphate [cytosol] + aldehydo-D-xylose [cytosol]

1122. D-Xylose Reversible Transport, periplasmatic
   aldehydo-D-xylose [periplasm] <=> aldehydo-D-xylose [cytosol]

1123. Zinc diffusion extracellular to periplasm
   Zinc [extracellular space] <=> Zinc [periplasm]

1124. zinc transport via ABC system, periplasmatic, EC 3.6.3.5
   ATP [cytosol] + Water [cytosol] + Zinc [periplasm] => ADP [cytosol] + proton [cytosol] + hydrogenphosphate [cytosol] + Zinc [cytosol]

Subsystem: Transport, periplasmatic